akk_GCF_026072915.1 (Zhangjyfree/fast-mic-manuscript): L-proline degradation I
Organism: an organism or community that the file does not name
6 reactions and 1 gene.

- H2O + NAD + L-Glutamate5-semialdehyde -> 2 H+ + NADH + L-Glutamate in the cytosol. L-Glutamate 5-semialdehyde:NAD+ oxidoreductase (EC 1.2.1.88), encoded by NZ_AP025943_1_2221.
- 2 H2O + NAD + 1-Pyrroline-5-carboxylate -> H+ + NADH + L-Glutamate in the cytosol. (S)-1-pyrroline-5-carboxylate:NAD+ oxidoreductase (EC 1.2.1.88), encoded by NZ_AP025943_1_2221.
- 2 H2O + NADP + 1-Pyrroline-5-carboxylate -> H+ + NADPH + L-Glutamate in the cytosol. (S)-1-pyrroline-5-carboxylate:NADP+ oxidoreductase (EC 1.2.1.88), encoded by NZ_AP025943_1_2221.
- 2 H2O + NAD + 3-Hydroxy-L-1-pyrroline-5-carboxylate <-> H+ + NADH + 4-Hydroxy-L-glutamate in the cytosol. L-1-Pyrroline-3-hydroxy-5-carboxylate:NAD+ oxidoreductase (EC 1.2.1.88), encoded by NZ_AP025943_1_2221.
- 2 H2O + NADP + 3-Hydroxy-L-1-pyrroline-5-carboxylate <-> H+ + NADPH + 4-Hydroxy-L-glutamate in the cytosol. L-1-Pyrroline-3-hydroxy-5-carboxylate:NADP+ oxidoreductase (EC 1.2.1.88), encoded by NZ_AP025943_1_2221.
- 2 H+ + NADH + 4-Hydroxy-L-glutamate <-> H2O + NAD + L-4-Hydroxyglutamatesemialdehyde in the cytosol. L-erythro-4-Hydroxyglutamate:NAD+ oxidoreductase (EC 1.2.1.88), encoded by NZ_AP025943_1_2221.